One subsystem of Campylobacter jejuni subsp. jejuni 84-25 SEED model (ModelSEED/ProjectNotebooks), a genome-scale metabolic model of Campylobacter jejuni subsp. jejuni: 3 reactions and 3 genes.

1. L-Arginine carboxy-lyase, EC 4.1.1.19
   L-Arginine + H+ → CO2 + Agmatine  (cytosol)
   Genes: peg.585

2. Agmatine iminohydrolase, EC 3.5.3.12
   H2O + Agmatine → NH3 + N-Carbamoylputrescine  (cytosol)
   Genes: peg.804

3. N-Carbamoylputrescine amidohydrolase, EC 3.5.1.53
   H2O + 2 H+ + N-Carbamoylputrescine → CO2 + NH3 + Putrescine  (cytosol)
   Genes: peg.806

Genes: peg.806, peg.585, peg.804

Subsystem: Polyamine Metabolism